Methionine and cysteine metabolism in Bifidobacterium animalis lactis V9
Subsystem of AGORA2 Bifidobacterium animalis lactis V9, a genome-scale metabolic model of Bifidobacterium animalis lactis V9, version 2.01. It holds 18 reactions and 16 genes.

1. Methyltransferase (5MTHCYST), EC 2.1.1.-
   5 Methyltetrahydropteroyltri L glutamate + S-Adenosyl-L-homocysteine + H+ <=> S-Adenosyl-L-methionine + Tetrahydropteroyltri L glutamate  (cytosol)
   Genes: 573236.5.peg.892

2. S-adenosylhomocysteine nucleosidase reversible (AHCYSNS_r), EC 3.2.2.9
   S-Adenosyl-L-homocysteine + H2O <=> Adenine + S-Ribosyl-L-homocysteine  (cytosol)
   Genes: 573236.5.peg.357 and 573236.5.peg.357

3. S-ribosylhomocysteine cleavage enzyme (RHCCE), EC 4.4.1.21
   S-Ribosyl-L-homocysteine => 4,5-dihydroxy-2,3-pentanedione + L-homocysteine  (cytosol)
   Genes: 573236.5.peg.600

4. O-Acetyl-L-homoserine acetate-lyase (AHSERL3), EC 2.5.1.49
   O-Acetyl-L-homoserine + Reduced thioredoxin + thiosulfate(2-) <=> Acetate + H+ + L-homocysteine + Sulfite + Oxidized thioredoxin  (cytosol)
   Genes: 573236.5.peg.1073 or 573236.5.peg.448 or 573236.5.peg.516

5. cysteine synthase (Thiosulfate) (CYSS3r), EC 2.5.1.47
   O-Acetyl-L-serine + Reduced thioredoxin + thiosulfate(2-) <=> Acetate + L-cysteine + H+ + Sulfite + Oxidized thioredoxin  (cytosol)
   Genes: 573236.5.peg.580

6. Cysteine Desulfhydrase (CYSDS), EC 4.4.1.1
   L-cysteine + H2O => Hydrogen sulfide + Ammonium + Pyruvate  (cytosol)
   Genes: 573236.5.peg.579 or 573236.5.peg.447

7. O-acetylhomoserine (thiol)-lyase (AHSERL2), EC 2.5.1.49
   O-Acetyl-L-homoserine + Hydrogen sulfide => Acetate + H+ + L-homocysteine  (cytosol)
   Genes: 573236.5.peg.1073 or 573236.5.peg.448 or 573236.5.peg.516

8. Cystathionine Beta-Synthase (CYSTS), EC 4.2.1.22
   L-homocysteine + L-serine => L-cystathionine + H2O  (cytosol)
   Genes: 573236.5.peg.580

9. Cystathionine G-Lyase (CYSTGL), EC 4.4.1.1
   L-cystathionine + H2O => 2-Oxobutanoate + L-cysteine + Ammonium  (cytosol)
   Genes: 573236.5.peg.447 or 573236.5.peg.579

10. cystathionine b-lyase (CYSTL), EC 4.4.1.8
   L-cystathionine + H2O => L-homocysteine + Ammonium + Pyruvate  (cytosol)
   Genes: 573236.5.peg.1083

11. 5 methyltetrahydropteroyltriglutamate homocysteine S methyltransferase (MTHPTGHM), EC 2.1.1.14
   5 Methyltetrahydropteroyltri L glutamate + L-homocysteine => L-methionine + Tetrahydropteroyltri L glutamate  (cytosol)
   Genes: 573236.5.peg.892

12. Methionine Adenosyltransferase (METAT), EC 2.5.1.6
   ATP + H2O + L-methionine => S-Adenosyl-L-methionine + phosphate + Diphosphate  (cytosol)
   Genes: 573236.5.peg.648

13. L-methionine-S-oxide reductase, reversible (METSOXR1r), EC 1.8.4.13, 1.8.4.14
   L-Methionine Sulfoxide + Reduced thioredoxin <=> H2O + L-methionine + Oxidized thioredoxin  (cytosol)
   Genes: 573236.5.peg.1055

14. cysteine synthase (CYSS), EC 2.5.1.47
   O-Acetyl-L-serine + Hydrogen sulfide => Acetate + L-cysteine + H+  (cytosol)
   Genes: 573236.5.peg.580

15. O-succinylhomoserine lyase (H2S), irreversible (SHSL2), EC 4.2.99.9
   Hydrogen sulfide + O-Succinyl-L-homoserine => H+ + L-homocysteine + Succinate  (cytosol)
   Genes: 573236.5.peg.448 or 573236.5.peg.449 or 573236.5.peg.516 or 573236.5.peg.1073

16. homoserine O-succinyltransferase (HSST), EC 2.3.1.46
   L-homoserine + Succinyl-CoA => CoA + O-Succinyl-L-homoserine  (cytosol)
   Genes: 573236.5.peg.1447

17. Serine acetyltransferase (EC 2.3.1.30) (SERATi)
   Acetyl-CoA + L-serine => O-Acetyl-L-serine + CoA  (cytosol)
   Genes: 573236.5.peg.176

18. L-Serine Ammonia-Lyase Ec:4.3.1.17 (r0060)
   L-serine => Ammonium + Pyruvate  (cytosol)
   Genes: 573236.5.peg.1020

Genes: 573236.5.peg.892, 573236.5.peg.357, 573236.5.peg.1073, 573236.5.peg.448, 573236.5.peg.516, 573236.5.peg.579, 573236.5.peg.447, 573236.5.peg.580, 573236.5.peg.1083, 573236.5.peg.1447, 573236.5.peg.648, 573236.5.peg.1055, 573236.5.peg.600, 573236.5.peg.176, 573236.5.peg.449, 573236.5.peg.1020